Bordetella (asaldivar93/cobra): Reactions with no subsystem (part 5 of 6)
Organism: an organism or community that the file does not name
1252 reactions and 2823 genes.

- an acetoacetyl-[acp] + NADPH + PROTON cy ⇌ (R)-3-Hydroxybutanoyl-[acyl-carrier protein] + NADP+ in the cytosol. _RXN_9514_Bola, encoded by AT1G24360 or G185E-6762 or HS03575 or HS07256 or EG11318.
- (R)-3-Hydroxybutanoyl-[acyl-carrier protein] ⇌ H2O + trans-but-2-enoyl-[acp] in the cytosol. _4_2_1_58_RXN_Bola, encoded by G185E-6762 or G66-33210 or EG11284.
- trans-but-2-enoyl-[acp] + NADH + PROTON cy ⇌ Butyryl-ACP (n-C4:0ACP) + NAD+ in the cytosol. _RXN_9657_Bola, encoded by G-10792 or G185E-6762 or G-15301 or G-15302 or EG11528.
- a cis-delta7-3-oxo-C26:1-[acp] + NADPH + PROTON cy ⇌ a cis-delta7-3-hydroxyC26:1-[acp] + NADP+ in the cytosol. _RXN1G_364_Bola, encoded by G185E-5667.
- a cis-delta7-3-hydroxyC26:1-[acp] ⇌ a trans-delta2-cis-delta7-C26:2-[acp] + H2O in the cytosol. _RXN1G_420_Bola, encoded by G185E-4778 or G185E-4777.
- a trans-delta2-cis-delta7-C26:2-[acp] + NADH + PROTON cy ⇌ a cis-delta7-C26:1-[acp] + NAD+ in the cytosol. _RXN1G_37_Bola, encoded by G185E-5668.
- a cis-delta9-3-oxo-C28:1-[acp] + NADPH + PROTON cy ⇌ a cis-delta9-3-hydroxyC28:1-[acp] + NADP+ in the cytosol. _RXN1G_240_Bola, encoded by G185E-5667.
- a cis-delta9-3-hydroxyC28:1-[acp] ⇌ a trans-delta2-cis-delta9-C28:2-[acp] + H2O in the cytosol. _RXN1G_266_Bola, encoded by G185E-4778 or G185E-4777.
- a trans-delta2-cis-delta9-C28:2-[acp] + NADH + PROTON cy ⇌ a cis-delta9-C28:1-[acp] + NAD+ in the cytosol. _RXN1G_285_Bola, encoded by G185E-5668.
- Acetyl-CoA + a [carboxyl-carrier protein dimer]-N6-carboxybiotinyl-L-lysine ⇌ Malonyl-CoA + a [biotin carboxyl-carrier-protein dimer]-N6-biotinyl-L-lysine in the cytosol. _RXN0_5055_Bola, encoded by HS05598 or HS01211 or G185E-7559 or G185E-6463 or G-10369 or G-10368 or G-10367 or G-15073 or G-15074 or G-10474 or G-10475 or G-10476 or AT2G38040 or ATCG00500 or EG10217 or EG11647.
- Behenoyl-ACPs + Malonyl-CoA + PROTON cy ⇌ 3-oxo-lignoceroyl-ACPs + CO2 + CoA in the cytosol. _RXN1G_499_Bola, encoded by G185E-6762.
- 3-oxo-lignoceroyl-ACPs + NADPH + PROTON cy ⇌ R-3-hydroxylignoceroyl-ACPs + NADP+ in the cytosol. _RXN1G_508_Bola, encoded by G185E-6762.
- R-3-hydroxylignoceroyl-ACPs ⇌ a trans-tetracos-2-enoyl-[acp] + H2O in the cytosol. _RXN1G_517_Bola, encoded by G185E-6762.
- a trans-tetracos-2-enoyl-[acp] + NADH + PROTON cy ⇌ Lignoceroyl-ACPs + NAD+ in the cytosol. _RXN1G_526_Bola, encoded by G185E-6762.
- a [biotin carboxyl-carrier-protein dimer]-N6-biotinyl-L-lysine + Bicarbonate + ATP → Phosphate + a [carboxyl-carrier protein dimer]-N6-carboxybiotinyl-L-lysine + ADP + PROTON cy in the cytosol. _BIOTIN_CARBOXYL_RXN_Bola, encoded by HS05598 or HS01211 or G-10369 or G-10368 or G-10367 or G-15076 or G-10474 or G-10475 or G-10476 or AT5G35360 or EG10276.
- a trans-delta2-cis-delta5-C24:2-[acp] + NADH + PROTON cy ⇌ a cis-delta5-C24:1-[acp] + NAD+ in the cytosol. _RXN1G_171_Bola, encoded by G185E-5668.
- a cis-delta5-3-oxo-C24:1-[acp] + NADPH + PROTON cy ⇌ a cis-delta5-3-hydroxyC24:1-[acp] + NADP+ in the cytosol. _RXN1G_72_Bola, encoded by G185E-5667.
- a cis-delta5-3-hydroxyC24:1-[acp] ⇌ a trans-delta2-cis-delta5-C24:2-[acp] + H2O in the cytosol. _RXN1G_27_Bola, encoded by G185E-4778 or G185E-4777.
- a trans-docos-2-enoyl-[acp] + NADH + PROTON cy ⇌ Behenoyl-ACPs + NAD+ in the cytosol. _RXN1G_488_Bola, encoded by G185E-6762.
- Nicotinate D-ribonucleotide + ATP + PROTON cy ⇌ Deamino-NAD+ + Diphosphate in the cytosol. _NICONUCADENYLYLTRAN_RXN_Bola, encoded by YGR010W or YLR328W or HS10701 or HS08173 or HS08953 or G6350.
- Ammonia + ATP + Deamino-NAD+ → PROTON cy + AMP + Diphosphate + NAD+ in the cytosol. _NAD_SYNTH_NH3_RXN_Bola, encoded by EG10663.
- 2 PROTON cy + 5-Phospho-alpha-D-ribose 1-diphosphate + Quinolinate → CO2 + Nicotinate D-ribonucleotide + Diphosphate in the cytosol. _QUINOPRIBOTRANS_RXN_Bola, encoded by YFR047C or G-9689 or G-9690 or AT2G01350 or HS02508 or EG11546.
- PROTON cy + H2O + 2,5-Diamino-6-(ribosylamino)-4-(3H)-pyrimidinone 5'-phosphate ⇌ 5-Amino-6-(5'-phosphoribosylamino)uracil + Ammonia in the cytosol. _RIBOFLAVINSYNDEAM_RXN_Bola, encoded by AT4G20960 or G-58287 or EG11321.
- 5-Amino-6-(5'-phosphoribosylamino)uracil + NADPH + PROTON cy ⇌ 5-Amino-6-(5'-phosphoribitylamino)uracil + NADP+ in the cytosol. _RIBOFLAVINSYNREDUC_RXN_Bola, encoded by G-15493 or G-58287 or EG11321.
- 5-Amino-6-(5'-phosphoribitylamino)uracil + H2O → 4-(1-D-Ribitylamino)-5-aminouracil + Phosphate in the cytosol. _RIBOPHOSPHAT_RXN_Bola, encoded by BSU04040 or G6442 or EG11202.
- PROTON cy + Glycerol 3-phosphate + CTP ⇌ CDPglycerol + Diphosphate in the cytosol. _27739_RXN_Bola, encoded by BSU35740 or G-44668 or G-44685.
- (2S)-3,4-dihydro-2H-pyrrole-2-carboxylate + NADH + 2 PROTON cy → L-Proline + NAD+ in the cytosol. _PYRROLINECARBREDUCT_RXN_Bola, encoded by G-319 or G-80522 or HS06848 or YER023W or EG10769.
- TRNA(Pro) + L-Proline + ATP ⇌ L-Prolyl-tRNA(Pro) + Diphosphate + AMP in the cytosol. _PROLINE__TRNA_LIGASE_RXN_Bola, encoded by EG10770.
- L-Proline → (2R)-pyrrolidine-2-carboxylic acid in the cytosol. _PROLINE_RACEMASE_RXN_Bola, encoded by G-9587.
- (2R)-pyrrolidine-2-carboxylic acid + a PrdC protein with thiol/selenol residues ⇌ 5-Aminopentanoate + a PrdC protein with a selenide-sulfide bridge in the cytosol. _12141_RXN_Bola, encoded by G-88 or G-320.
- 0.000475423 L-Alanine + 0.000225199 L-Arginine + 0.000236767 L-Asparagine + 0.000279267 1-deoxy-1-(N6-lysino)-D-fructose + 4.5895e-05 L-Cysteine + 0.000416293 L-Glutamate + 0.000178292 L-Glutamine + 9.11846e-05 L-Histidine + 0.000469657 Glycine + 0.00024788 L-Isoleucine + 0.000364381 L-Leucine + 0.000263043 L-Lysine + 0.000183731 L-Phenylalanine + 0.000206267 L-Proline + 0.000221448 L-Serine + 0.000253423 L-Threonine + 7.34606e-05 L-Tryptophan + 0.000130224 L-Tyrosine + 0.000350543 L-Valine → Amino_Acids in the cytosol. _BM_Amino_Acids_Bola, no gene assigned.
- L-Glutamate 5-semialdehyde ⇌ PROTON cy + H2O + (2S)-3,4-dihydro-2H-pyrrole-2-carboxylate in the cytosol. _SPONTPRO_RXN_Bola, no gene assigned.
- (2R,4S)-2,4-diaminopentanoate + H2O + NAD+ ⇌ (2R)-2-amino-4-oxopentanoate + Ammonia + NADH + PROTON cy in the cytosol. _24_DIAMINOPENTANOATE_DEHYDROGENASE_RXN_Bola, encoded by G-11571.
- CoA + (2R)-2-amino-4-oxopentanoate → Acetyl-CoA + D-Alanine in the cytosol. _AKPTHIOL_RXN_Bola, encoded by G-11572 or G-11573.
- L-Homoserine + Acetyl-CoA ⇌ O Acetyl L homoserine + CoA in the cytosol. _HOMOSERINE_O_ACETYLTRANSFERASE_RXN_Bola, encoded by YNL277W or G-7084 or G-7144 or G-15490.
- O Acetyl L homoserine + Hydrogen sulfide → PROTON cy + L-Homocysteine + Acetate in the cytosol. _ACETYLHOMOSER_CYS_RXN_Bola, encoded by YLR303W or G-7085 or G18NG-10215.
- 2 [corrinoid adenosyltranferase]-cob(II)inamide + FADH2 ⇌ 2 [corrinoid adenosyltranferase]-cob(I)inamide + FAD + 2 PROTON cy in the cytosol. _RXN_19338_Bola, encoded by G-10061 or G-11346.
- 2 ATP + 2 [corrinoid adenosyltranferase]-cob(I)inamide → 2 5'-deoxy-5'-adenosylcobinamide + 2 a + 2 Inorganic triphosphate in the cytosol. _RXN_19343_Bola, encoded by G-10061 or G-11346.
- 5'-deoxy-5'-adenosylcobinamide + H2O → (2R)-(-)-2-hydroxypropylamine + Adenosyl-cobyric acid in the cytosol. _R346_RXN_Bola, encoded by G-11339 or G-11342.
- (2R)-(-)-2-hydroxypropylamine + Adenosyl-cobyric acid + ATP → PROTON cy + ADP + Phosphate + 5'-deoxy-5'-adenosylcobinamide in the cytosol. _63110_RXN_Bola, no gene assigned.
- PROTON cy + Prephenate → 2-oxo-3-phenylpropanoate + H2O + CO2 in the cytosol. _PREPHENATEDEHYDRAT_RXN_Bola, encoded by G-287 or G-14927 or EG10707.
- L-Idonate + NAD+ ⇌ 5-Dehydro-D-gluconate + NADH + PROTON cy in the cytosol. _111264_RXN_Bola, encoded by G7893.
- 5-Dehydro-D-gluconate + NADH + PROTON cy ⇌ D-Gluconate + NAD+ in the cytosol. _GLUCONATE_5_DEHYDROGENASE_RXN_Bola, encoded by G7892.
- ATP + D-Gluconate → PROTON cy + 6-Phospho-D-gluconate + ADP in the cytosol. _GLUCONOKIN_RXN_Bola, encoded by HS14230 or EG12629 or EG12152.
- 6-Phospho-D-gluconate → 2-Dehydro-3-deoxy-D-gluconate 6-phosphate + H2O in the cytosol. _PGLUCONDEHYDRAT_RXN_Bola, encoded by EG10257.
- 6-Phospho-D-gluconate + NADP+ → D-Ribulose 5-phosphate + CO2 + NADPH in the cytosol. _RXN_9952_Bola, encoded by G-5301 or HS06949 or EG10411.
- PROTON cy + (S)-2-Acetolactate → R Acetoin + CO2 in the cytosol. _ACETOLACTATE_DECARBOXYLASE_RXN_Bola, encoded by G-6681 or G-6682 or G-15409.
- PROTON cy + 1-deoxy-1-(N6-lysino)-D-fructose → Beta-Alanine + CO2 in the cytosol. _ASPDECARBOX_RXN_Bola, encoded by G-9457 or EG11747.
- (S)-S-adenosyl-L-methionine + PROTON cy → CO2 + S-Adenosylmethioninamine in the cytosol. _SAMDECARB_RXN_Bola, encoded by G-8991 or HS04667 or YOL052C or EG10962.
- Putrescine + S-Adenosylmethioninamine ⇌ PROTON cy + Spermidine + 5-Methylthioadenosine in the cytosol. _SPERMIDINESYN_RXN_Bola, encoded by G-275 or HS04027 or YPR069C or EG10963.
- 1,5-Diaminopentane + S-Adenosylmethioninamine ⇌ PROTON cy + N-3-aminopropyl-1,5-diaminopentane + 5-Methylthioadenosine in the cytosol. _RXN0_5217_Bola, encoded by EG10963.
- PROTON cy + Ornithine → CO2 + Putrescine in the cytosol. _ORNDECARBOX_RXN_Bola, encoded by G-19 or HS03935 or G-11436 or G-11437 or G-11438 or YKL184W or EG10964 or EG10961.
- Putrescine + L-Glutamate + ATP ⇌ PROTON cy + N(5)-(4-aminobutyl)-L-glutamine + ADP + Phosphate in the cytosol. _RXN0_3901_Bola, encoded by G6644.
- N(5)-(4-aminobutyl)-L-glutamine + H2O + O2 → Gamma-glutamyl-gamma-butyraldehyde + Hydrogen peroxide + Ammonia in the cytosol. _RXN0_3921_Bola, encoded by EG11822.
- Gamma-glutamyl-gamma-butyraldehyde + NAD+ + H2O → Gamma-glutamyl-gamma aminobutyric acid + NADH + 2 PROTON cy in the cytosol. _RXN0_3922_Bola, encoded by EG10036.
- Gamma-glutamyl-gamma aminobutyric acid + H2O → L-Glutamate + 4-Aminobutanoate in the cytosol. _RXN0_3942_Bola, encoded by G6645.
- ATP + UTP + L-Glutamine + H2O ⇌ 2 PROTON cy + ADP + Phosphate + CTP + L-Glutamate in the cytosol. _CTPSYN_RXN_Bola, encoded by EG10810 or BSU37150 or HS00585 or HS10382.
- H2O + CTP → PROTON cy + Phosphate + CDP in the cytosol. _RXN_12195_Bola, encoded by HS06064 or G-15527.
- CDP + Reduced thioredoxin → DCDP + Oxidized thioredoxin + H2O in the cytosol. _CDPREDUCT_RXN_Bola, encoded by G-12120 or G-12124 or G-12125 or HS10398 or HS09541 or AT3G23580 or AT2G21790 or YER070W or YGR180C or YJL026W or EG10661 or EG10660.
- 3'-Phosphoadenylyl sulfate + Reduced thioredoxin ⇌ Adenosine 3',5'-bisphosphate + Oxidized thioredoxin + 2 PROTON cy + Sulfite in the cytosol. _1848_RXN_Bola, encoded by YPR167C or EG10189.
- Adenosine 3',5'-bisphosphate + H2O → Phosphate + AMP in the cytosol. _325_BISPHOSPHATE_NUCLEOTIDASE_RXN_Bola, encoded by EG10043.
- Oxidized thioredoxin + NADPH + PROTON cy → Reduced thioredoxin + NADP+ in the cytosol. _THIOREDOXIN_REDUCT_NADPH_RXN_Bola, encoded by G-195 or G-11627 or EG11032.
- UDP + Reduced thioredoxin → DUDP + Oxidized thioredoxin + H2O in the cytosol. _UDPREDUCT_RXN_Bola, encoded by HS10398 or HS09541 or AT3G23580 or AT2G21790 or YER070W or YGR180C or YJL026W or EG10661 or EG10660.
- ADP + Reduced thioredoxin → DADP + Oxidized thioredoxin + H2O in the cytosol. _ADPREDUCT_RXN_Bola, encoded by HS10398 or HS09541 or AT3G23580 or AT2G21790 or YER070W or YGR180C or YJL026W or EG10661 or EG10660.
- ADP + Reduced-NrdH-Proteins ⇌ DADP + Oxidized-NrdH-Proteins + H2O in the cytosol. _RXN0_747_Bola, encoded by G-10550 or G-10551 or EG12381 or EG20257.
- GDP + Reduced-NrdH-Proteins ⇌ DGDP + Oxidized-NrdH-Proteins + H2O in the cytosol. _RXN0_748_Bola, encoded by G-10550 or G-10551 or EG12381 or EG20257.
- GDP + Reduced thioredoxin → DGDP + Oxidized thioredoxin + H2O in the cytosol. _GDPREDUCT_RXN_Bola, encoded by HS10398 or HS09541 or AT3G23580 or AT2G21790 or YER070W or YGR180C or YJL026W or EG10661 or EG10660.
- 2 PROTON cy + N-Carbamoylputrescine + H2O → Putrescine + CO2 + Ammonia in the cytosol. _N_CARBAMOYLPUTRESCINE_AMIDASE_RXN_Bola, encoded by G-1261 or G-37 or G-15133.
- Putrescine + 2-Oxoglutarate → 4-Aminobutanal + L-Glutamate in the cytosol. _PUTTRANSAM_RXN_Bola, encoded by G7596.
- 4-Aminobutanal + NAD+ + H2O → 4-Aminobutanoate + NADH + 2 PROTON cy in the cytosol. _AMINOBUTDEHYDROG_RXN_Bola, encoded by G-5 or AT3G48170 or HS06992 or EG10036 or G6755.
- PROTON cy + L-Arginine → CO2 + Agmatine in the cytosol. _ARGDECARBOX_RXN_Bola, encoded by G-273 or G-7 or G-11428 or G-11429 or G-11430 or G-11431 or G-11432 or G-14582 or G-15131 or HS06971 or EG11501 or EG10959.
- H2O + Agmatine → Ammonia + N-Carbamoylputrescine in the cytosol. _AGMATINE_DEIMINASE_RXN_Bola, encoded by G-1821 or G-29 or G-15132.
- H2O + Agmatine → Urea + Putrescine in the cytosol. _AGMATIN_RXN_Bola, encoded by G-274 or HS04051 or EG10960.
- D-Ribose 5-phosphate + ATP ⇌ PROTON cy + 5-Phospho-alpha-D-ribose 1-diphosphate + AMP in the cytosol. _PRPPSYN_RXN_Bola, encoded by G-157 or HS07410 or HS02317 or HS11931 or EG10774.
- 1-{4-[(6S,6aR,7R)-3-amino-6,7-dimethyl-1-oxo-1,2,5,6,6a,7-hexahydro-8H-imidazo[1,5-f]pteridin-10-ium-8-yl]phenyl}-1-deoxy-5-O-(5-O-{[(1S)-1,3-dicarboxypropoxy](hydroxy)phosphoryl}-alpha-D-ribofuranosyl)-D-ribitol + H2O ⇌ PROTON cy + 5-Formyl-5,6,7,8-tetrahydromethanopterin in the cytosol. _35427_RXN_Bola, encoded by G-353 or G-3061.
- 5-Formyl-5,6,7,8-tetrahydromethanopterin + H2O → PROTON cy + Formate + 5,6,7,8-tetrahydromethanopterin in the cytosol. _RXN_2884_Bola, encoded by G-3103 or G-3102 or G-3101 or G-3104.
- L-Aspartate 4-semialdehyde + NADH + PROTON cy ⇌ L-Homoserine + NAD+ in the cytosol. _HOMOSERDEHYDROG_RXN_Bola, encoded by EG10590 or EG10998.
- L-Homoserine + ATP → PROTON cy + O-Phospho-L-homoserine + ADP in the cytosol. _HOMOSERKIN_RXN_Bola, encoded by G-80660 or G-1361 or G-11197 or EG10999.
- O-Phospho-L-homoserine + H2O → Phosphate + L-Threonine in the cytosol. _THRESYN_RXN_Bola, encoded by G-11198 or EG11000.
- L-Threonine → (2Z)-2-aminobut-2-enoic acid + H2O + PROTON cy in the cytosol. _RXN_15122_Bola, encoded by HS05952 or HS06616 or EG10990 or EG10493.
- (2Z)-2-aminobut-2-enoic acid → 2-iminiobutanoate in the cytosol. _RXN_15121_Bola, encoded by HS05952 or HS06616 or EG10990 or EG10493 or G-44600 or G-6564 or YAL012W or EG10582 or HS04050.
- Benzoate + NADH + PROTON cy + O2 → Cis-1,2-Dihydroxycyclohexa-3,5-diene-1-carboxylate + NAD+ in the cytosol. _BENZOATE_12_DIOXYGENASE_RXN_Bola, encoded by G-2083 or G-2081 or G-2082 or G-10986 or G-10984 or G-10985.
- Cis-1,2-Dihydroxycyclohexa-3,5-diene-1-carboxylate + NAD+ → Catechol + CO2 + NADH in the cytosol. _13125_RXN_Bola, encoded by G-2084 or G-10983.
- Catechol + O2 → 2 PROTON cy + Cis,cis-Muconate in the cytosol. _CATECHOL_12_DIOXYGENASE_RXN_Bola, encoded by G-2485 or G-11012 or G-11205.
- Benzyl alcohol + NAD+ ⇌ PROTON cy + Benzaldehyde + NADH in the cytosol. _BENZYL_ALC_DEHYDROGENASE_RXN_Bola, encoded by G-2063.
- Benzaldehyde + H2O + NAD+ → Benzoate + NADH + 2 PROTON cy in the cytosol. _BENZALDEHYDE_DEHYDROGENASE_NAD__RXN_Bola, encoded by G-2065 or G-1841 or G-11841 or AT1G04580.
- O2 + 2 PROTON cy + 2 Reduced ferredoxin + Toluene → Benzyl alcohol + 2 Oxidized ferredoxin + H2O in the cytosol. _TOLUENE_SIDE_CHAIN_MONOOXYGENASE_RXN_Bola, encoded by G-2062 or G-1842.
- 2 PROTON cy + Allantoate + H2O → (2S)-(carbamoylamino)glycine + Ammonia + CO2 in the cytosol. _ALLANTOATE_DEIMINASE_RXN_Bola, encoded by AT4G20070 or G6285.
- (2S)-(carbamoylamino)glycine + H2O → (-)-Ureidoglycolate + Ammonia in the cytosol. _URUR_RXN_Bola, encoded by AT4G17050 or G6284.
- 2 PROTON cy + H2O + (-)-Ureidoglycolate → 2 Ammonia + CO2 + Glyoxylate in the cytosol. _UREIDOGLYCOLATE_HYDROLASE_RXN_Bola, encoded by AT5G43600.
- 2 PROTON cy + Salicylate + O2 + NADH → Catechol + CO2 + H2O + NAD+ in the cytosol. _SALICYLATE_1_MONOOXYGENASE_RXN_Bola, encoded by G-9821 or G-10948 or G-11011.
- Catechol + O2 → 2-Hydroxymuconate semialdehyde + PROTON cy in the cytosol. _CATECHOL_23_DIOXYGENASE_RXN_Bola, encoded by G-2481.
- 2-Hydroxymuconate semialdehyde + H2O + NAD+ → 2-Hydroxymuconate + NADH + 2 PROTON cy in the cytosol. _RXN_8527_Bola, encoded by G-2482 or G-11543.
- Uridine + ATP ⇌ PROTON cy + UMP + ADP in the cytosol. _URIDINEKIN_RXN_Bola, encoded by AT5G40870 or HS05429 or HS07003 or YNR012W or EG11701.
- PROTON cy + H2O + Cytidine → Uridine + Ammonia in the cytosol. _CYTIDEAM2_RXN_Bola, encoded by AT2G19570 or HS08334 or YLR245C or BSU25300 or EG10137.
- Uridine + H2O → D-Ribose + Uracil in the cytosol. _URIDINE_NUCLEOSIDASE_RXN_Bola, encoded by AT2G36310 or YDR400W or EG11082 or EG12030 or G6358.
- ATP + D-Ribose ⇌ D-Ribose 5-phosphate + ADP + PROTON cy in the cytosol. _RIBOKIN_RXN_Bola, encoded by AT1G17160 or EG10818.
- D-Ribose 5-phosphate + ATP ⇌ ADP + 1,5-di-O-phosphonato-alpha-D-ribofuranose + PROTON cy in the cytosol. _PHOSPHORIBOKINASE_RXN_Bola, no gene assigned.
- PROTON cy + 2-GDP-(2S,3S,6R)-3-hydroxy-5-amino-6-methyl-3,6-dihydro-2H-pyran ⇌ 2-GDP-(2S,3S,6R)-3-hydroxy-5-imino-6-methyloxane in the cytosol. _RXN_15217_Bola, no gene assigned.
- 2-GDP-(2S,3S,6R)-3-hydroxy-5-imino-6-methyloxane + H2O ⇌ ACAXSHCRYZSKNE-FFJBUIDMSA-L + Ammonia in the cytosol. _RXN_15218_Bola, no gene assigned.
- ACAXSHCRYZSKNE-FFJBUIDMSA-L + NADH + PROTON cy ⇌ GDP-beta-L-colitose + NAD+ in the cytosol. _RXN_8955_Bola, encoded by G-10353.
- GDP-4-dehydro-beta-L-fucose + NADPH + PROTON cy ⇌ GDP-beta-L-fucose + NADP+ in the cytosol. _FCLREDUCT_RXN_Bola, encoded by AT1G73250 or EG11788.
- 1-O-phosphono-alpha-D-glucopyranose + UTP + PROTON cy ⇌ UDPglucose + Diphosphate in the cytosol. _GLUC1PURIDYLTRANS_RXN_Bola, encoded by G-146 or AT3G03250 or BSU35670 or G-8664 or HS10006 or MGI:2183447 or AT5G52560 or YKL035W or G-12068 or AT2G35020 or G-43855 or G-44003 or G-44701 or EG11319.
- HSCJRCZFDFQWRP-ABVWGUQPSA-L ⇌ UDPglucose in the cytosol. _UDPGLUCEPIM_RXN_Bola, encoded by G-4662 or AT1G12780 or BSU38860 or HS04117 or G-43852 or G-43853 or G185E-7913 or EG10362.
- UDPglucose + Alpha-D-Galactose 1-phosphate ⇌ HSCJRCZFDFQWRP-ABVWGUQPSA-L + 1-O-phosphono-alpha-D-glucopyranose in the cytosol. _GALACTURIDYLYLTRANS_RXN_Bola, encoded by G-12067 or HS06274 or EG10366.
- H2O + 1-O-phosphono-alpha-D-glucopyranose → Phosphate + D-Glucose in the cytosol. _GLUCOSE_1_PHOSPHAT_RXN_Bola, encoded by EG10033 or EG11850.
- D-Glucose + ATP → D-Glucose 6-phosphate + ADP + PROTON cy in the cytosol. _GLUCOKIN_RXN_Bola, encoded by G-4481 or G-4581 or HS02935 or YCL040W or G-14845 or G-4621 or HS08136 or HS08399 or HS08548 or G-9868 or AT2G19860 or AT4G29130 or EG12957.
- L-Lysine + PROTON cy → 1,5-Diaminopentane + CO2 in the cytosol. _LYSDECARBOX_RXN_Bola, encoded by G-9554 or SCO2782 or G-11637 or G-11647 or G6094 or EG10131.
- Mma + 2 Oxidized-Amicyanins + H2O ⇌ Ammonia + Formaldehyde + 2 PROTON cy + 2 Reduced amicyanin in the cytosol. _RXN_2841_Bola, encoded by G-2962 or G-2961 or G-2966 or G-2965 or G-2968 or G-2967 or G-2970 or G-2969.
- Formaldehyde + 5,6,7,8-Tetrahydrofolate → 5,10-Methylenetetrahydrofolate + H2O in the cytosol. _RXN_2881_Bola, no gene assigned.
- Formaldehyde + Reduced glutathione ⇌ Hydroxymethylglutathione in the cytosol. _RXN_2961_Bola, encoded by G-3142.
- Hydroxymethylglutathione + NAD+ → S-Formylglutathione + NADH + PROTON cy in the cytosol. _RXN_2962_Bola, encoded by G-3141 or G-3121 or YDL168W or HS10601 or EG50010.
- S-Formylglutathione + H2O → PROTON cy + Formate + Reduced glutathione in the cytosol. _S_FORMYLGLUTATHIONE_HYDROLASE_RXN_Bola, encoded by G-3143 or EG12026 or G6208.
- Methylglyoxal + Reduced glutathione → (R)-S-Lactoylglutathione in the cytosol. _GLYOXI_RXN_Bola, encoded by YML004C or G-9881 or G6891.
- (R)-S-Lactoylglutathione + H2O → PROTON cy + Reduced glutathione + D-Lactate in the cytosol. _GLYOXII_RXN_Bola, encoded by YDR272W or EG12026 or G6475 or G6099.
- Glycine + Gamma-L-Glutamyl-L-cysteine + ATP ⇌ Reduced glutathione + ADP + Phosphate + PROTON cy in the cytosol. _GLUTATHIONE_SYN_RXN_Bola, encoded by HS02174 or G-7662 or AT5G27380 or G-63035 or EG10419.
- Adenosine 5'-phosphosulfate + ATP ⇌ PROTON cy + 3'-Phosphoadenylyl sulfate + ADP in the cytosol. _ADENYLYLSULFKIN_RXN_Bola, encoded by YKL001C or AT2G14750 or AT4G39940 or HS07544 or HS06566 or EG10185.
- PROTON cy + Sulfate + ATP → Adenosine 5'-phosphosulfate + Diphosphate in the cytosol. _SULFATE_ADENYLYLTRANS_RXN_Bola, encoded by YJR010W or AT3G22890 or AT4G14680 or AT5G43780 or AT1G19920 or G-9568 or G-9596 or G-12367 or G-12420 or G-12421 or HS07544 or HS06566 or G-18001 or G-18002 or EG10194 or EG10186.
- ATP + 1-deoxy-1-(N6-lysino)-D-fructose + Ammonia ⇌ Diphosphate + AMP + L-Asparagine + PROTON cy in the cytosol. _ASNSYNA_RXN_Bola, encoded by EG10092 or EG10091.
- TRNA(Asn) + L-Asparagine + ATP ⇌ L-Asparaginyl-tRNA(Asn) + Diphosphate + AMP in the cytosol. _ASPARAGINE__TRNA_LIGASE_RXN_Bola, encoded by G-10743 or EG10094.
- UDPglucose + 2 NAD+ + H2O ⇌ 2 NADH + 3 PROTON cy + UDP-D-glucuronate in the cytosol. _UGD_RXN_Bola, encoded by G-8608 or MGI:1306785 or G-17652 or G-44002 or BSU35580 or G7091.
- Acetol + NADH + PROTON cy ⇌ (S)-Propane-1,2-diol + NAD+ in the cytosol. _RXN_8632_Bola, encoded by HS01502 or EG11904.
- (S)-Propane-1,2-diol → Propanal + H2O in the cytosol. _PROPANEDIOL_DEHYDRATASE_RXN_Bola, encoded by G-80415 or STM2040 or STM2041 or STM2042.
- Propanal + CoA + NAD+ → Propanoyl-CoA + NADH + PROTON cy in the cytosol. _RXN_12736_Bola, encoded by G-14733 or G-14749 or G185E-7812 or STM2051.
- PROTON cy + Methylglyoxal + NADPH ⇌ Acetol + NADP+ in the cytosol. _RXN0_4281_Bola, encoded by HS01502 or AT1G54870 or AT3G04000 or AT2G24190 or AT2G37770 or AT2G37760 or EG11648 or G7564 or G7558 or G7565 or G6967.
- 4-Hydroxy-benzyl alcohol + 2 Azurinox ⇌ 4-Hydroxybenzaldehyde + 2 PROTON cy + 2 Azurinred in the cytosol. _RXN_16205_Bola, encoded by G-44167 or G-44168.
- 4-Hydroxybenzaldehyde + NADP+ + H2O → 4-Hydroxybenzoate + NADPH + 2 PROTON cy in the cytosol. _HYDROXYBENZALDEHYDE_OXIDATION_NADP_RXN_Bola, encoded by G-1725 or G-44179.
- All-trans-Heptaprenyl diphosphate + 4-Hydroxybenzoate → 3-[(2E,6E,10E,14E,18E,22E)-3,7,11,15,19,23,27-heptamethyloctacosa-2,6,10,14,18,22,26-heptaen-1-yl]-4-hydroxybenzoic acid + Diphosphate in the cytosol. _RXN_9222_Bola, no gene assigned.
- (2E,6E,10E,14E,18E,22E,26E,30E)-3,7,11,15,19,23,27,31,35-nonamethylhexatriaconta-2,6,10,14,18,22,26,30,34-nonaen-1-yl trihydrogen diphosphate + 4-Hydroxybenzoate → 3-nonaprenyl-4-hydroxybenzoic acid + Diphosphate in the cytosol. _25139_RXN_Bola, encoded by G-10583 or AT4G23660 or G-14898.
- All trans Decaprenyl diphosphate + 4-Hydroxybenzoate → 3-Decaprenyl-4-hydroxybenzoate + Diphosphate in the cytosol. _RXN_9230_Bola, encoded by HS10617 or G-55025 or HS04454.
- 4-Hydroxybenzoate + O2 + NADPH + PROTON cy → 3,4-Dihydroxybenzoate + H2O + NADP+ in the cytosol. _4_HYDROXYBENZOATE_3_MONOOXYGENASE_RXN_Bola, encoded by G-8966 or G-8990 or G-11258 or G-58114 or G-58121.
- O2 + 3,4-Dihydroxybenzoate → 2 PROTON cy + Cis,cis-Butadiene-1,2,4-tricarboxylate in the cytosol. _PROTOCATECHUATE_34_DIOXYGENASE_RXN_Bola, encoded by G-2286 or G-2285 or G-10854 or G-10853.
- P-Cresol + 2 Azurinox + H2O ⇌ 4-Hydroxy-benzyl alcohol + 2 PROTON cy + 2 Azurinred in the cytosol. _RXN_16204_Bola, encoded by G-44167 or G-44168.
- Toluene + O2 + NADH + PROTON cy → P-Cresol + H2O + NAD+ in the cytosol. _TOLUENE_4_MONOOXYGENASE_RXN_Bola, encoded by G-1761 or G-1762 or G-1764 or G-1767 or G-1766 or G-1765 or G-8708 or G-8707 or G-8706 or G-8703 or G-8704 or G-8705.
- D-Xylulose + ATP ⇌ PROTON cy + D-Xylulose 5-phosphate + ADP in the cytosol. _XYLULOKIN_RXN_Bola, encoded by G-9444 or G-9446 or G-9448 or G-10036 or G-10081 or EG11075.
- PROTON cy + H2O + Deoxyadenosine → Ammonia + Deoxyinosine in the cytosol. _ADDALT_RXN_Bola, encoded by HS02191 or EG10030.
- ATP + Pyridoxamine ⇌ PROTON cy + ADP + Pyridoxamine 5'-phosphate in the cytosol. _PYRAMKIN_RXN_Bola, encoded by G3O-10 or HS08466 or G7259.
- PROTON cy + 3-Carboxy-4-methyl-2-oxopentanoate → 4-Methyl-2-oxopentanoate + CO2 in the cytosol. _RXN_7800_Bola, encoded by YCL018W or AT5G14200 or G-9234 or G-10405 or G-16018 or G6986 or EG11577.
- 3-Methyl-2-oxobutanoate + Acetyl-CoA + H2O ⇌ PROTON cy + 3-Carboxy-3-hydroxy-4-methylpentanoate + CoA in the cytosol. _2_ISOPROPYLMALATESYN_RXN_Bola, encoded by EG11226.
- 3-Carboxy-3-hydroxy-4-methylpentanoate ⇌ 2-Isopropylmaleate + H2O in the cytosol. _3_ISOPROPYLMALISOM_RXN_Bola, encoded by G-9233 or G-9232 or G-10404 or G-10403 or G-14983.
- 2-Isopropylmaleate + H2O ⇌ 3-Carboxy-2-hydroxy-4-methylpentanoate in the cytosol. _RXN_8991_Bola, encoded by G-9233 or G-9232 or G-10404 or G-10403.
- 3-Carboxy-2-hydroxy-4-methylpentanoate + NAD+ ⇌ 3-Carboxy-4-methyl-2-oxopentanoate + NADH + PROTON cy in the cytosol. _3_ISOPROPYLMALDEHYDROG_RXN_Bola, encoded by YCL018W or AT5G14200 or G-9234 or G-10405 or G-16018 or G6986 or EG11577.
- Phosphatidylserine + PROTON cy ⇌ L-1-PHOSPHATIDYL-ETHANOLAMINE + CO2 in the cytosol. _PHOSPHASERDECARB_RXN_Bola, encoded by HS01985 or AT5G57190 or AT4G25970 or AT4G16700 or EG10775.
- CDP-diacylglycerol(2-) + L-Serine ⇌ CMP + Phosphatidylserine + PROTON cy in the cytosol. _PHOSPHASERSYN_RXN_Bola, encoded by G-9858 or G-11081 or EG10781.
- PROTON cy + 3spyr → 2-sulfoacetaldehyde + CO2 in the cytosol. _R231_RXN_Bola, encoded by G-1626 or G-1625 or G-12226 or G-12227 or G-12233.
- L-Threonine O-3-phosphate + PROTON cy → D-1-Aminopropan-2-ol O-phosphate + CO2 in the cytosol. _41181_RXN_Bola, encoded by G-9854 or G-500 or G-80556.
- L-Threonine + ATP ⇌ L-Threonine O-3-phosphate + ADP + PROTON cy in the cytosol. _RXN_8626_Bola, encoded by G-80557 or G-80556 or G-10070.
- 3 NADPH + 5 PROTON cy + Sulfite ⇌ Hydrogen sulfide + 3 NADP+ + 3 H2O in the cytosol. _SULFITE_REDUCT_RXN_Bola, encoded by YJR137C or YFR030W or EG10190 or EG10191.
- O-Acetyl-L-serine + Hydrogen sulfide → L-Cysteine + Acetate + PROTON cy in the cytosol. _ACSERLY_RXN_Bola, encoded by AT4G14880 or AT2G43750 or AT3G59760 or G-16008 or G-58359 or EG10193 or EG10192.
- TRNA(Cys) + L-Cysteine + ATP ⇌ L-Cysteinyl-tRNA(Cys) + Diphosphate + AMP in the cytosol. _CYSTEINE__TRNA_LIGASE_RXN_Bola, encoded by EG10196.
- L-Glutamate + L-Cysteine + ATP ⇌ Gamma-L-Glutamyl-L-cysteine + ADP + Phosphate + PROTON cy in the cytosol. _GLUTCYSLIG_RXN_Bola, encoded by G-7664 or G-7663 or HS00434 or HS00071 or AT4G23100 or G-14594 or G-15982 or G-63034 or EG10418.
- NAD+ + ATP ⇌ PROTON cy + NADP+ + ADP in the cytosol. _NAD_KIN_RXN_Bola, encoded by AT3G21070 or AT1G21640 or G3O-31684 or G3O-30162 or G3O-34081 or HS00233 or EG12192.
- PROTON cy + NMN + ATP ⇌ NAD+ + Diphosphate in the cytosol. _2771_RXN_Bola, encoded by G-6301 or G-6302 or G-9458 or YLR328W or YGR010W or HS10701 or HS08173 or HS08953 or EG11335.
- PROTON cy + 5-Hydroxy-2-oxo-4-ureido-2,5-dihydro-1H-imidazole-5-carboxylate → (S)(+)-Allantoin + CO2 in the cytosol. _RXN_6201_Bola, encoded by AT5G58220 or G-12586.
- (S)(+)-Allantoin + H2O → PROTON cy + Allantoate in the cytosol. _ALLANTOINASE_RXN_Bola, encoded by YIR027C or G-9069 or AT4G04955 or G6281.
- (1S)-1,4-anhydro-1-(4-hydroxyphenyl)-5-O-phosphonato-D-ribitol + 1-deoxy-1-(N6-lysino)-D-fructose + ATP ⇌ 4-(beta-D-ribofuranosyl)-N-succinylaminobenzene 5'-phosphate + ADP + Phosphate + 2 PROTON cy in the cytosol. _RXN_15741_Bola, encoded by G-34505.
- 2-amino-6-[1-hydroxyethyl]-7-methyl-7,8-dihydropterin + ATP ⇌ CPD-16954 + AMP + PROTON cy in the cytosol. _RXN_15733_Bola, encoded by G-15929.
- 4-Hydroxybenzoate + 5-Phospho-alpha-D-ribose 1-diphosphate + PROTON cy ⇌ (1S)-1,4-anhydro-1-(4-hydroxyphenyl)-5-O-phosphonato-D-ribitol + CO2 + Diphosphate in the cytosol. _RXN_8124_Bola, encoded by G-11117.
- L-2-Amino-3-oxobutanoate + PROTON cy → Aminoacetone + CO2 in the cytosol. _THREOSPON_RXN_Bola, no gene assigned.
- Aminoacetone + H2O + O2 → Methylglyoxal + Ammonia + Hydrogen peroxide in the cytosol. _AMACETOXID_RXN_Bola, encoded by EG13139.
- L-Threonine + NAD+ ⇌ L-2-Amino-3-oxobutanoate + NADH + PROTON cy in the cytosol. _THREODEHYD_RXN_Bola, encoded by EG12293 or EG10993.
- ATP + 5'-deoxyribose ⇌ ADP + 5-Deoxy-alpha-D-ribose-1-phosphate + PROTON cy in the cytosol. _RXN_21317_Bola, encoded by G-80671.
- 5-Deoxy-alpha-D-ribose-1-phosphate ⇌ 5-deoxyribulose 1-phosphate in the cytosol. _RXN_21315_Bola, encoded by G-80670 or G-15512.
- NADP+ + Flavodoxin (reduced) - obsolete ⇌ Flavodoxin (oxidized) - obsolete + NADPH + PROTON cy in the cytosol. _FLAVONADPREDUCT_RXN_Bola, encoded by SYNPCC7942_0978 or EG10628.
- D-Sorbitol 6-phosphate + NAD+ ⇌ Beta-D-Fructose 6-phosphate + NADH + PROTON cy in the cytosol. _SORBDEG_PWY_Bola, encoded by G-134 or G-9972 or EG10971.
- Beta-D-Fructose 6-phosphate ⇌ D-mannopyranose 6-phosphate in the cytosol. _MANNPISOM_RXN_Bola, encoded by G-10181 or G-10182 or G-58750 or EG10566.
- D-mannopyranose 6-phosphate ⇌ 1-O-phosphono-alpha-D-mannopyranose in the cytosol. _PHOSMANMUT_RXN_Bola, encoded by G-151 or G-10180 or AT2G45790 or G-43921 or EG10162.
- UDPglucose + Beta-D-Fructose 6-phosphate → 6-O-Phosphonosucrose + UDP + PROTON cy in the cytosol. _SUCROSE_PHOSPHATE_SYNTHASE_RXN_Bola, encoded by G-17675 or G-17674 or G-17673.
- NAD+ + FADH2 ⇌ FAD + NADH + 2 PROTON cy in the cytosol. _RXN_8506_Bola, encoded by G-11234 or G-11526 or G-80420 or G-80421 or G-80422 or EG10334.
- Bicarbonate + PROTON cy ⇌ CO2 + H2O in the cytosol. _RXN0_5224_Bola, encoded by G-11111 or AT3G01500 or G-43870 or G-43871 or HS05785 or TX72_RS11470 or TX72_RS09430 or TX72_RS01030 or TX72_RS11455 or TX72_RS11460 or TX72_RS11590 or TX72_RS11465 or TX72_RS01040 or TX72_RS01035 or TX72_RS07640 or TX72_RS11390 or TX72_RS10380 or TX72_RS11185 or TX72_RS08620 or TX72_RS08625 or TX72_RS08615 or EG10176 or EG12319.
- Trans-Dec-2-enoyl-[acyl-carrier protein] + NADH + PROTON cy ⇌ Decanoyl-ACP (n-C10:0ACP) + NAD+ in the cytosol. _RXN_9660_Bola, encoded by G-10792 or G185E-6762 or EG11528.
- (S)-S-adenosyl-L-methionine + 3-[(1-carboxylatovinyl)oxy]benzoate + H2O ⇌ 3-{3-[(2R,3S,4R,5R)-5-(6-amino-9H-purin-9-yl)-3,4-dihydroxytetrahydrofuran-2-yl]propanoyl}benzoic acid + L-Methionine + Bicarbonate + PROTON cy in the cytosol. _RXN_15264_Bola, encoded by G-17947.
- 3-{3-[(2R,3S,4R,5R)-5-(6-amino-9H-purin-9-yl)-3,4-dihydroxytetrahydrofuran-2-yl]propanoyl}benzoic acid + H2O → De-hypoxanthine futalosine + Adenine in the cytosol. _RXN_12346_Bola, encoded by G-12800 or G-44284 or HP0089.
- (S)-S-adenosyl-L-methionine + De-hypoxanthine futalosine ⇌ Cyclic de-hypoxanthine futalosine + L-Methionine + 5'-Deoxyadenosine + PROTON cy in the cytosol. _RXN_10620_Bola, encoded by G-11331 or G-17732 or G-17740 or G-17741 or G-17744.
- 5'-Deoxyadenosine + H2O → 5'-deoxyribose + Adenine in the cytosol. _RXN0_6550_Bola, encoded by G-80672 or EG11090.
- Cyclic de-hypoxanthine futalosine ⇌ 1,4-dihydroxy-6-naphthoate + entidad molecular in the cytosol. _RXN_10622_Bola, encoded by G-11333 or G-17742.
- PROTON cy + All-trans-Octaprenyl diphosphate + 1,4-dihydroxy-6-naphthoate → 2-Demethylmenaquinol 8 + Diphosphate + CO2 in the cytosol. _RXN_10623_Bola, no gene assigned.
- formylmethionine tRNA + L-Methionine + ATP ⇌ L-methionyl-tRNAfmet + Diphosphate + AMP in the cytosol. _RXN_16165_Bola, encoded by EG10586.
- TRNA(Met) + L-Methionine + ATP ⇌ L-Methionyl-tRNA (Met) + Diphosphate + AMP in the cytosol. _METHIONINE__TRNA_LIGASE_RXN_Bola, encoded by EG10586.
- ATP + L-Methionine + H2O ⇌ (S)-S-adenosyl-L-methionine + Phosphate + Diphosphate in the cytosol. _S_ADENMETSYN_RXN_Bola, encoded by YLR180W or YDR502C or AT1G02500 or G-6542 or G-9126 or G-10634 or G-11129 or HP0197 or HS07715 or HS09847 or HS00531 or EG10589.
- Coproporphyrinogen III + 2 (S)-S-adenosyl-L-methionine → 2 CO2 + 2 5'-Deoxyadenosine + 2 L-Methionine + Protoporphyrinogen IX in the cytosol. _HEMN_RXN_Bola, encoded by G-44425 or EG11836.
- (S)-S-adenosyl-L-methionine + 6-[(4R,5R)-2-oxo-5-(sulfanylmethyl)imidazolidin-4-yl]hexanoic acid → Biotin + 5'-Deoxyadenosine + L-Methionine + PROTON cy in the cytosol. _RXN_17473_Bola, encoded by G-80657 or G-301 or AT2G43360 or EG10118.
- a [biotin carboxyl-carrier protein]-L-lysine + Biotin + ATP → Diphosphate + AMP + a [biotin carboxyl-carrier protein]-N6-biotinyl-L-lysine + PROTON cy in the cytosol. _BIOTINLIG_RXN_Bola, encoded by AT2G25710 or EG10123.
- 2 a [biotin carboxyl-carrier protein]-N6-biotinyl-L-lysine → a [biotin carboxyl-carrier-protein dimer]-N6-biotinyl-L-lysine in the cytosol. _RXN_7101_Bola, no gene assigned.
- Ammonia + 2 ATP + Bicarbonate → 2 ADP + Carbamoyl phosphate + 2 PROTON cy + Phosphate in the cytosol. _RXN_13202_Bola, encoded by HS00415.
- 6-O-Phosphonosucrose + H2O → Sucrose + Phosphate in the cytosol. _SUCROSE_PHOSPHATASE_RXN_Bola, encoded by G-17676 or G-17673.
- Sucrose + Phosphate → Beta-D-fructose + 1-O-phosphono-alpha-D-glucopyranose in the cytosol. _SUCROSE_PHOSPHORYLASE_RXN_Bola, encoded by G-9706 or G-9707.
- Beta-D-fructose + ATP → PROTON cy + Beta-D-Fructose 6-phosphate + ADP in the cytosol. _FRUCTOKINASE_RXN_Bola, encoded by G-9681 or G-9695 or G-9704 or AT4G29130 or G-9868 or G-9932 or EG11288.
- Sucrose + H2O → Beta-D-fructose + D-Glucose in the cytosol. _32148_RXN_Bola, encoded by G-43901 or AT4G09510 or HS01688.
- 2e-06 GDP-D-mannose + 0.000448 Glycogen + 2.6e-05 Sucrose → Carbohydrates in the cytosol. _BM_Carbohydrates_Bola, no gene assigned.
- Unsulfurated-Sulfur-Acceptors + L-Cysteine → L-Alanine + S-sulfanyl-[sulfur acceptor] in the cytosol. _RXN_12588_Bola, encoded by G6906 or G3O-29283 or BSU29590 or HS01304 or G7325.
- O2 + H2O + Pyridoxamine 5'-phosphate → Ammonia + Hydrogen peroxide + Pyridoxal 5'-phosphate in the cytosol. _PMPOXI_RXN_Bola, encoded by G-15540 or YBR035C or HS03105 or EG11487.
- Phosphate + D-Xylulose 5-phosphate → H2O + Glyceraldehyde 3-phosphate + Acetyl phosphate in the cytosol. _PHOSPHOKETOLASE_RXN_Bola, encoded by G-9941 or G-9717 or G-9716.
- UDP-D-glucuronate ⇌ UDPgalacturonate in the cytosol. _UDP_GLUCURONATE_4_EPIMERASE_RXN_Bola, encoded by AT2G45310 or G-17651.
- Formaldehyde + 5,6,7,8-tetrahydromethanopterin → 1-{4-[(6S,6aR,7R)-3-amino-6,7-dimethyl-1-oxo-1,2,5,6,6a,7-hexahydroimidazo[1,5-f]pteridin-8(9H)-yl]phenyl}-1-deoxy-5-O-(5-O-{[(1S)-1,3-dicarboxypropoxy](hydroxy)phosphoryl}-alpha-D-ribofuranosyl)-D-ribitol + H2O in the cytosol. _RXN_2882_Bola, encoded by G-3041.
- 1-{4-[(6S,6aR,7R)-3-amino-6,7-dimethyl-1-oxo-1,2,5,6,6a,7-hexahydroimidazo[1,5-f]pteridin-8(9H)-yl]phenyl}-1-deoxy-5-O-(5-O-{[(1S)-1,3-dicarboxypropoxy](hydroxy)phosphoryl}-alpha-D-ribofuranosyl)-D-ribitol + NAD+ ⇌ 1-{4-[(6S,6aR,7R)-3-amino-6,7-dimethyl-1-oxo-1,2,5,6,6a,7-hexahydro-8H-imidazo[1,5-f]pteridin-10-ium-8-yl]phenyl}-1-deoxy-5-O-(5-O-{[(1S)-1,3-dicarboxypropoxy](hydroxy)phosphoryl}-alpha-D-ribofuranosyl)-D-ribitol + NADH in the cytosol. _RXN_2883_Bola, encoded by G-3001 or G-3082 or G-3105.
- Formaldehyde + NAD+ + H2O → Formate + NADH + 2 PROTON cy in the cytosol. _FORMALDEHYDE_DEHYDROGENASE_RXN_Bola, encoded by G-3161 or G18NG-12413.
- 5-Phospho-alpha-D-ribose 1-diphosphate + Uracil → Diphosphate + UMP in the cytosol. _URACIL_PRIBOSYLTRANS_RXN_Bola, encoded by YHR128W or AT3G53900 or EG11332.
- ATP + UMP ⇌ ADP + UDP in the cytosol. _RXN_12002_Bola, encoded by HS08663 or AT5G26667 or YKL024C or EG11539.
- 2-Hydroxymuconate semialdehyde + H2O → (2Z)-2-hydroxypenta-2,4-dienoic acid + Formate + PROTON cy in the cytosol. _3719_RXN_Bola, encoded by G-9776.
- TRNA(Thr) + L-Threonine + ATP ⇌ L-Threonyl-tRNA(Thr) + Diphosphate + AMP in the cytosol. _THREONINE__TRNA_LIGASE_RXN_Bola, encoded by EG11001.
- GDP-4-dehydro-6-deoxy-D-mannose + L-Glutamate → 2-GDP-(2S,3S,6R)-3-hydroxy-5-amino-6-methyl-3,6-dihydro-2H-pyran + 2-Oxoglutarate + H2O + PROTON cy in the cytosol. _RXN_8954_Bola, encoded by G-10352.
- ATP + L-Glutamate + 5,6,7,8-tetrahydromethanopterin → PROTON cy + Tetrahydrosarcinapterin + ADP + Phosphate in the cytosol. _RXN_11103_Bola, encoded by G-11705.
- CDP + ATP → CTP + ADP in the cytosol. _CDPKIN_RXN_Bola, encoded by HS04463 or HS00300 or AT4G09320 or YKL067W or EG10650 or EG10032.
- 4.13333e-05 ATP + 6.75257e-05 UTP + 6.78765e-05 CTP + 8.75243e-05 GTP → RNA in the cytosol. _BM_RNA_Bola, no gene assigned.
- ATP + CMP ⇌ ADP + CDP in the cytosol. _RXN_11832_Bola, encoded by G-180 or HS08663 or AT5G26667 or YKL024C or EG11265.
- cob(II)inamide + a ⇌ [corrinoid adenosyltranferase]-cob(II)inamide in the cytosol. _RXN_19342_Bola, encoded by G-10061 or G-11346.
- L-Serine + Acetyl-CoA ⇌ O-Acetyl-L-serine + CoA in the cytosol. _SERINE_O_ACETTRAN_RXN_Bola, encoded by AT3G13110 or AT1G55920 or AT5G56760 or G-16007 or EG10187.
- CPD0-1082 + H2O ⇌ (2S,6R)-2-azaniumyl-6-{[(4R)-4-{[(2S)-2-azaniumylpropanoyl]amino}-4-carboxylatobutanoyl]amino}heptanedioate + D-Alanine in the cytosol. _RXN0_5227_Bola, encoded by G-55110 or G7147 or G6621.
- ATP + D-Alanine + D-alanine-carrier-protein ⇌ D-Ala-DltC + AMP + Diphosphate in the cytosol. _RXN_18014_Bola, encoded by G-44720 or G-44690 or BSU38500 or G-44671 or G-63040.